output_orthofinder_from_ec042 (PaulineGHG/aucomana): pyridoxal 5'-phosphate salvage II (plants)
Organism: an organism or community that the file does not name
5 reactions and 3 genes.

1. pyridoxine kinase (PNKIN-RXN)
   ATP + pyridoxine -> H+ + ADP + pyridoxine 5'-phosphate  (cytosol)
   Genes: (c2028) or (c2953)

2. pyridoxamine 5'-phosphate oxidase (PNPOXI-RXN)
   dioxygen + pyridoxine 5'-phosphate -> hydrogen peroxide + pyridoxal 5'-phosphate  (cytosol)
   Genes: c2030

3. pyridoxine kinase (PYRAMKIN-RXN)
   ATP + pyridoxamine -> H+ + ADP + pyridoxamine 5'-phosphate  (cytosol)
   Genes: (c2028) or (c2953)

4. pyridoxamine 5'-phosphate oxidase (PMPOXI-RXN)
   dioxygen + H2O + pyridoxamine 5'-phosphate -> ammonium + hydrogen peroxide + pyridoxal 5'-phosphate  (cytosol)
   Genes: c2030

5. pyridoxine kinase (PYRIDOXKIN-RXN)
   pyridoxal + ATP -> pyridoxal 5'-phosphate + H+ + ADP  (cytosol)
   Genes: (c2028) or (c2953)